A KEGG organism pathway
Organism: Actinoplanes sp. N902-109 (Prokaryotes > Bacteria > Actinomycetota > Actinoplanes)
Projected from a reference pathway through KEGG orthologs, so not all of it need apply to this organism.

Reaction sequence 1 (genes listed for only part of it):
1) D-Glucose 1-phosphate => UDP-glucose. UTP + D-Glucose 1-phosphate <=> Diphosphate + UDP-glucose (R00289, EC 2.7.7.9). Catalysed by UTP--glucose-1-phosphate uridylyltransferase: gtaB (L083_7586).
2) UDP-glucose => Amylose. UDP-glucose + Amylose <=> UDP + Amylose (R00292, EC 2.4.1.11). Catalysed by glycogen synthase: L083_6171, L083_2814.
3) From the substrate of step 1: D-Glucose 1-phosphate => ADP-glucose. ATP + D-Glucose 1-phosphate <=> Diphosphate + ADP-glucose (R00948, EC 2.7.7.27). Catalysed by glucose-1-phosphate adenylyltransferase: glgC (L083_4039).
4) ADP-glucose => Amylose. Reaction R02421. No gene is listed for this step.
5) Amylose <=> Starch (R02110, EC 2.4.1.18). Catalysed by 1,4-alpha-glucan branching enzyme: glgB (L083_5208).

Reaction sequence 2:
1) Starch => D-Glucose 1-phosphate. Starch + Orthophosphate <=> Amylose + D-Glucose 1-phosphate (R02111, EC 2.4.1.1). Catalysed by glycogen phosphorylase: malP (L083_4673); 4-alpha-glucanotransferase: acbQ (L083_7238); pullulanase: acbE (L083_2217).
2) D-Glucose 1-phosphate <=> D-Glucose 6-phosphate (R08639, EC 5.4.2.2). Catalysed by phosphoglucomutase: pgmA (L083_3824).

Reaction sequence 3 (genes listed for only part of it):
1) D-Glucose 1-phosphate => ADP-glucose. Reaction R00948 (glgC), as in step 3 of reaction sequence 1.
2) ADP-glucose => Amylose. Reaction R02421. No gene is listed for this step.
3) Amylose => Starch. Reaction R02110 (glgB), as in step 5 of reaction sequence 1.
4) Starch => Maltodextrin. Starch + n H2O <=> (n+1) Maltodextrin (R11261, EC 3.2.1.68). Catalysed by isoamylase: glgX (L083_3877), L083_6169.
5) Maltodextrin <=> 1-alpha-D-[(1->4)-alpha-D-Glucosyl](n-1)-alpha-D-glucopyranoside (R01824, EC 5.4.99.15). Catalysed by (1->4)-alpha-D-glucan 1-alpha-D-glucosylmutase: treY (L083_6168).
6) 1-alpha-D-[(1->4)-alpha-D-Glucosyl](n-1)-alpha-D-glucopyranoside => alpha,alpha-Trehalose. 1-alpha-D-[(1->4)-alpha-D-Glucosyl](n-1)-alpha-D-glucopyranoside + H2O <=> alpha,alpha-Trehalose + Maltodextrin (R11256, EC 3.2.1.141). Catalysed by maltooligosyltrehalose trehalohydrolase: treZ (L083_6167).

Further reactions:
  D-Glucose => D-Glucose 6-phosphate. ATP + D-Glucose <=> ADP + D-Glucose 6-phosphate (R00299, EC 2.7.1.2). Catalysed by glucokinase: L083_1920, L083_7801, glcK (L083_4933).
  D-Glucose + ADP-glucose => alpha,alpha-Trehalose. ADP-glucose + D-Glucose <=> alpha,alpha-Trehalose + ADP (R08946, EC 2.4.1.245). Catalysed by trehalose synthase: L083_2862.
  D-Glucose + UDP-glucose => alpha,alpha-Trehalose. UDP-glucose + D-Glucose <=> alpha,alpha-Trehalose + UDP (R11306, EC 2.4.1.245). Catalysed by trehalose synthase: L083_2862.
  alpha,alpha-Trehalose => D-Glucose + beta-D-Glucose 1-phosphate. alpha,alpha-Trehalose + Orthophosphate <=> D-Glucose + beta-D-Glucose 1-phosphate (R02727, EC 2.4.1.64). Catalysed by alpha,alpha-trehalose phosphorylase: L083_6638, L083_0546.
  D-Glucose 6-phosphate <=> D-Fructose 6-phosphate (R00771, EC 5.3.1.9). Catalysed by glucose-6-phosphate isomerase: pgi (L083_4812); glucose/mannose-6-phosphate isomerase: L083_1168.
  UDP-glucose + D-Glucose 6-phosphate => alpha,alpha'-Trehalose 6-phosphate. UDP-glucose + alpha-D-Glucose 6-phosphate <=> UDP + alpha,alpha'-Trehalose 6-phosphate (R02737, EC 2.4.1.15). Catalysed by trehalose 6-phosphate synthase: otsA (L083_1926), L083_1440.
  alpha,alpha'-Trehalose 6-phosphate => alpha,alpha-Trehalose. alpha,alpha'-Trehalose 6-phosphate + H2O <=> alpha,alpha-Trehalose + Orthophosphate (R02778, EC 3.1.3.12). Catalysed by trehalose 6-phosphate phosphatase: otsB (L083_7466).
  D-Glucose 1-phosphate + ADP-glucose => alpha-Maltose 1-phosphate. ADP-glucose + D-Glucose 1-phosphate <=> ADP + alpha-Maltose 1-phosphate (R11530, EC 2.4.1.342). Catalysed by alpha-maltose-1-phosphate synthase: glgA (L083_4038), L083_0793.
  alpha-Maltose 1-phosphate => Amylose. alpha-Maltose 1-phosphate + Amylose(n) <=> Orthophosphate + Amylose(n+2) (R09994, EC 2.4.99.16). Catalysed by starch synthase (maltosyl-transferring): glgE (L083_5205).
  Cellulose => Cellobiose. Cellulose + H2O <=> Cellulose + Cellobiose (R02886, EC 3.2.1.91). Catalysed by cellulose 1,4-beta-cellobiosidase: L083_5387.
  Cellobiose => D-Glucose. Cellobiose + H2O <=> 2 D-Glucose (R00306, EC 3.2.1.21). Catalysed by beta-glucosidase: L083_4111, bglX (L083_2146), L083_3243, L083_2625, bglK (L083_0732), L083_2754, L083_1586, L083_5876, L083_4236; beta-glucosidase: L083_6233, bgl (L083_7736), L083_5583.
  Cellulose => Cellodextrin. Cellulose + H2O <=> Cellulose + Cellodextrin (R11307, EC 3.2.1.4). Catalysed by endoglucanase: L083_3484, bglC (L083_3663), L083_5620, L083_5391, cel1 (L083_3175), L083_4706, L083_5883, celA (L083_3363).
  Cellodextrin => Cellobiose + D-Glucose. Cellodextrin + (n-2) H2O <=> (n-2) D-Glucose + Cellobiose (R02887, EC 3.2.1.21). Catalysed by beta-glucosidase: L083_4111, bglX, L083_3243, L083_2625, bglK, L083_2754, L083_1586, L083_5876, L083_4236; beta-glucosidase: L083_6233, bgl, L083_5583.
  Cellodextrin <=> Cellobiose (R11308, EC 3.2.1.4, 3.2.1.91). Catalysed by endoglucanase: L083_3484, bglC, L083_5620, L083_5391, cel1, L083_4706, L083_5883, celA; cellulose 1,4-beta-cellobiosidase: L083_5387.
  Starch => D-Glucose. Starch + H2O <=> D-Glucose + Starch (R01790, EC 3.2.1.3). Catalysed by glucoamylase: L083_3633.
  Starch <=> Dextrin + Maltose (R02112, EC 3.2.1.1, 3.2.1.133). Catalysed by alpha-amylase: L083_4517, L083_5805; cyclomaltodextrinase / maltogenic alpha-amylase / neopullulanase: L083_0697; maltose alpha-D-glucosyltransferase / alpha-amylase: aglA (L083_5206), malL (L083_7162).
  Maltose => D-Glucose. Maltose + H2O <=> 2 D-Glucose (R00028, EC 3.2.1.20). Catalysed by alpha-glucosidase: L083_1382, L083_2860, L083_5337, L083_6421, L083_6201.
  Maltose <=> alpha,alpha-Trehalose (R01557, EC 5.4.99.16). Catalysed by maltose alpha-D-glucosyltransferase / alpha-amylase: aglA, malL.
  Maltose => D-Glucose + Amylose. Amylose + n D-Glucose <=> n Maltose (R05196, EC 2.4.1.25). Catalysed by 4-alpha-glucanotransferase: acbQ.
  Maltose => alpha-Maltose 1-phosphate. ATP + Maltose <=> ADP + alpha-Maltose 1-phosphate (R09945, EC 2.7.1.175). Catalysed by maltokinase: L083_5207.
  Dextrin => D-Glucose. Dextrin + H2O <=> D-Glucose + Dextrin (R01791, EC 3.2.1.10, 3.2.1.3). Catalysed by glucoamylase: L083_3633; oligo-1,6-glucosidase: treS (L083_6403).
  Cyclomaltodextrin => Maltodextrin. Cyclomaltodextrin + H2O <=> Maltodextrin (R03122, EC 3.2.1.54). Catalysed by cyclomaltodextrinase / maltogenic alpha-amylase / neopullulanase: L083_0697.
  Maltodextrin => Maltose. Maltodextrin + H2O <=> Maltose (R11262, EC 3.2.1.1, 3.2.1.133). Catalysed by alpha-amylase: L083_4517, L083_5805; cyclomaltodextrinase / maltogenic alpha-amylase / neopullulanase: L083_0697; maltose alpha-D-glucosyltransferase / alpha-amylase: aglA, malL.
  Sucrose => D-Glucose + D-Fructose. Sucrose + H2O <=> D-Fructose + D-Glucose (R00801, EC 3.2.1.10, 3.2.1.20). Catalysed by oligo-1,6-glucosidase: treS; alpha-glucosidase: L083_1382, L083_2860, L083_5337, L083_6421, L083_6201.
  D-Fructose => D-Fructose 6-phosphate. ATP + D-Fructose <=> ADP + D-Fructose 6-phosphate (R00760, EC 2.7.1.4). Catalysed by fructokinase: frk2 (L083_2231).
  Sucrose <=> D-Fructose + D-Glucose 1-phosphate. Sucrose + Orthophosphate <=> D-Fructose + D-Glucose 1-phosphate (R00803, EC 2.4.1.7). Catalysed by sucrose phosphorylase: L083_5586.
  Isomaltose => D-Glucose. Isomaltose + H2O <=> alpha-D-Glucose + D-Glucose (R01718, EC 3.2.1.10). Catalysed by oligo-1,6-glucosidase: treS.
  beta-D-Glucoside => D-Glucose. beta-D-Glucoside + H2O <=> D-Glucose + ROH (R03527, EC 3.2.1.21). Catalysed by beta-glucosidase: L083_4111, bglX, L083_3243, L083_2625, bglK, L083_2754, L083_1586, L083_5876, L083_4236; beta-glucosidase: L083_6233, bgl, L083_5583.

The pathway described above: Starch and sucrose metabolism - Actinoplanes sp. N902-109
KEGG pathway actn00500
Class: Metabolism > Carbohydrate metabolism

Modules complete in this genome:
  Glycogen degradation, glycogen => glucose-6P (M00855)
  Glycogen biosynthesis, glucose-1P => glycogen/starch (M00854)
